Unassigned in Clostridium botulinum B str Eklund 17B
Subsystem of AGORA2 Clostridium botulinum B str Eklund 17B, a genome-scale metabolic model of Clostridium botulinum B str Eklund 17B, version 2.01. It holds 3 reactions and 5 genes.

- ATP + D-glycerate -> 3-Phospho-D-glycerate + ADP + H+ in the cytosol. ATP:(R)-Glycerate 3-Phosphotransferase Ec:2.7.1.31, encoded by (CB17B_RS08670 or WP_012424170.1 or CB17B_RS11310) or CB17B_RS15355. MetaNetX MNXR2756.
- Isocitrate + NADP+ <-> oxalatosuccinate(3-) + H+ + NADPH in the cytosol. Isocitrate:NADP+ Oxidoreductase (Decarboxylating) Ec:1.1.1.42, encoded by CB17B_RS12720. KEGG R01899; MetaNetX MNXR105340.
- oxalatosuccinate(3-) + H+ -> 2-Oxoglutarate + CO2 in the cytosol. Oxalosuccinate:NADP+ Oxidoreductase (Decarboxylating) Ec:1.1.1.42, encoded by CB17B_RS12720. KEGG R00268; MetaNetX MNXR105305.